Histidine metabolism in Lactococcus cremoris subsp. cremoris MG1363
Subsystem of Lactococcus lactis subsp. cremoris MG1363_GCF_000009425.1.seed (wupeng1998/PEAR), a genome-scale metabolic model of Lactococcus cremoris subsp. cremoris MG1363. It holds 10 reactions and 10 genes.
The model file names no subsystems; reactions are grouped by the subsystem or pathway that their identifiers have in BiGG, VMH, KEGG or MetaCyc, so a group may be only a fragment of its pathway.

reaction | equation | compartment | EC | gene rule | PMID
rxn02320_c0: 5-Amino-2-oxopentanoate:2-oxoglutarate aminotransferase | 2-Oxoglutarate + L-histidinol-phosphate <=> L-Glutamate + imidazole acetol-phosphate | cytosol | 2.6.1.9 | WP_011835175.1 | -
rxn00789_c0: 1-(5-phospho-D-ribosyl)-ATP:diphosphate phospho-alpha-D-ribosyl-transferase | ATP + PRPP => PPi + H+ + Phosphoribosyl-ATP | cytosol | 2.4.2.17 | WP_011835174.1 or WP_011835173.1 | -
rxn02834_c0: Phosphoribosyl-ATP pyrophosphohydrolase | H2O + Phosphoribosyl-ATP => PPi + 2 H+ + Phosphoribosyl-AMP | cytosol | 3.6.1.31 | WP_011835166.1 | -
rxn02835_c0: 1-(5-phospho-D-ribosyl)-AMP 1,6-hydrolase | H2O + Phosphoribosyl-AMP <=> phosphoribosylformiminoaicar-phosphate | cytosol | 3.5.4.19 | WP_011835166.1 | -
rxn03175_c0: N-(5'-Phospho-D-ribosylformimino)-5-amino-1- (5''-phospho-D-ribosyl)-4-imidazolecarboxamide ketol-isomerase | H+ + phosphoribosylformiminoaicar-phosphate <=> phosphoribulosylformimino-AICAR-phosphate | cytosol | 5.3.1.16 | WP_011835168.1 | -
rxn03135_c0: Imidazole-glycerol-3-phosphate synthase | L-Glutamine + phosphoribulosylformimino-AICAR-phosphate => L-Glutamate + 2 H+ + D-erythro-imidazol-glycerol-phosphate + AICAR | cytosol | 2.4.2.-, 4.1.3.-, 4.3.2.10 | WP_011835167.1 or WP_011835169.1 | -
rxn02473_c0: D-erythro-1-(Imidazol-4-yl)glycerol 3-phosphate hydro-lyase | D-erythro-imidazol-glycerol-phosphate => H2O + imidazole acetol-phosphate | cytosol | 4.2.1.19 | WP_011835171.1 | -
rxn02160_c0: L-Histidinol-phosphate phosphohydrolase | H2O + L-histidinol-phosphate => Phosphate + L-Histidinol | cytosol | 3.1.3.15 | WP_011835165.1 | -
rxn02159_c0: L-Histidinol:NAD+ oxidoreductase | NAD + L-Histidinol <=> NADH + H+ + L-Histidinal | cytosol | 1.1.1.23 | WP_011835172.1 | -
rxn00863_c0: L-Histidinal:NAD+ oxidoreductase | H2O + NAD + L-Histidinal => NADH + 2 H+ + L-Histidine | cytosol | 1.1.1.23 | WP_011835172.1 | -

Genes: WP_011835175.1, WP_011835174.1, WP_011835173.1, WP_011835165.1, WP_011835172.1, WP_011835166.1, WP_011835168.1, WP_011835167.1, WP_011835169.1, WP_011835171.1